aromatic biogenic amine degradation (bacteria) in an organism or community that the file does not name
Subsystem of GCA_000156175.1 (dienerlab/2026_strain_course), a genome-scale metabolic model of an organism or community that the file does not name. It holds 25 reactions and 1 gene.

1. 2,5-dioxopentanoate:NADP+ 5-oxidoreductase (rxn00196_c0), EC 1.2.1.3
   H2O + NADP + 2,5-Dioxopentanoate <-> 2 H+ + 2-Oxoglutarate + NADPH  (cytosol)
   Genes: GG692710_1_471

2. Acetaldehyde:NAD+ oxidoreductase (rxn00506_c0), EC 1.2.1.3
   H2O + NAD + Acetaldehyde -> 2 H+ + NADH + Acetate  (cytosol)
   Genes: GG692710_1_471

3. 3-aminopropanal:NAD+ oxidoreductase (rxn00653_c0), EC 1.2.1.3
   2 H+ + NADH + beta-Alanine <-> H2O + NAD + 3-Aminopropanal  (cytosol)
   Genes: GG692710_1_471

4. D-Glyceraldehyde:NAD+ oxidoreductase (rxn01286_c0), EC 1.2.1.3
   H2O + NAD + D-Glyceraldehyde -> 2 H+ + NADH + Glycerate  (cytosol)
   Genes: GG692710_1_471

5. 4-Aminobutyraldehyde:NAD+ oxidoreductase (rxn01459_c0), EC 1.2.1.3
   H2O + NADP + 4-Aminobutanal -> 2 H+ + NADPH + GABA  (cytosol)
   Genes: GG692710_1_471

6. 4-aminobutanal:NAD+ 1-oxidoreductase (rxn01851_c0), EC 1.2.1.3
   H2O + NAD + 4-Aminobutanal -> 2 H+ + NADH + GABA  (cytosol)
   Genes: GG692710_1_471

7. Indole-3-acetaldehyde:NAD+ oxidoreductase (rxn01937_c0), EC 1.2.1.3
   H2O + NAD + Indoleacetaldehyde <-> 2 H+ + NADH + Indoleacetate  (cytosol)
   Genes: GG692710_1_471

8. 2-Propyn-1-al:NAD+ oxidoreductase (rxn02106_c0), EC 1.2.1.3
   H2O + NAD + 2-Propyn-1-al <-> 2 H+ + NADH + Propynoate  (cytosol)
   Genes: GG692710_1_471

9. D-Glucuronolactone:NAD+ oxidoreductase (rxn02122_c0), EC 1.2.1.3
   2 H2O + NAD + Glucurone -> 3 H+ + NADH + D-Glucarate  (cytosol)
   Genes: GG692710_1_471

10. 4-Trimethylammoniobutanal:NAD+ 1-oxidoreductase (rxn02350_c0), EC 1.2.1.3
   H2O + NAD + 4-Trimethylammoniobutanal <-> 2 H+ + NADH + gamma-butyrobetaine  (cytosol)
   Genes: GG692710_1_471

11. 3,4-Dihydroxyphenylacetaldehyde:NAD+ oxidoreductase (rxn02364_c0), EC 1.2.1.3
   H2O + NAD + Protocatechuatealdehyde <-> 2 H+ + NADH + Homoprotocatechuate  (cytosol)
   Genes: GG692710_1_471

12. (S)-Methylmalonate semialdehyde:NAD+ oxidoreductase (rxn02729_c0), EC 1.2.1.3
   H2O + NAD + 3-Oxo-2-methylpropanoate <-> 2 H+ + NADH + Methylmalonate  (cytosol)
   Genes: GG692710_1_471

13. Imidazole acetaldehyde:NAD+ oxidoreductase (rxn02853_c0), EC 1.2.1.3
   H2O + NAD + Imidazole acetaldehyde <-> 2 H+ + NADH + 4-Imidazoleacetate  (cytosol)
   Genes: GG692710_1_471

14. 3alpha,7alpha-Dihydroxy-5beta-cholestan-26-al:NAD+ oxidoreductase (rxn03106_c0), EC 1.2.1.3
   H2O + NAD + 3alpha,7alpha-Dihydroxy-5beta-cholestan-26-al <-> 2 H+ + NADH + 3alpha,7alpha-Dihydroxy-5beta-cholestanate  (cytosol)
   Genes: GG692710_1_471

15. 3,4-Dihydroxymandelaldehyde:NAD+ oxidoreductase (rxn03335_c0), EC 1.2.1.3
   H2O + NAD + 3,4-Dihydroxymandelaldehyde <-> 2 H+ + NADH + Dihydroxymandelic acid  (cytosol)
   Genes: GG692710_1_471

16. 3-Methoxy-4-hydroxyphenylglycolaldehyde:NAD+ oxidoreductase (rxn03343_c0), EC 1.2.1.3
   H2O + NAD + 3-Methoxy-4-hydroxyphenylglycolaldehyde <-> 2 H+ + NADH + Vanillylmandelic acid  (cytosol)
   Genes: GG692710_1_471

17. 5-Hydroxyindoleacetaldehyde:NAD+ oxidoreductase (rxn03354_c0), EC 1.2.1.3
   H2O + NAD + 5-Hydroxyindoleacetaldehyde <-> 2 H+ + NADH + 5-Hydroxyindoleacetate  (cytosol)
   Genes: GG692710_1_471

18. N4-Acetylaminobutanal:NAD+ oxidoreductase (rxn03423_c0), EC 1.2.1.3
   H2O + NAD + N4-Acetylaminobutanal <-> 2 H+ + NADH + 4-Acetamidobutanoate  (cytosol)
   Genes: GG692710_1_471

19. Chloroacetaldehyde:NAD+ oxidoreductase (rxn03598_c0), EC 1.2.1.3
   H2O + NAD + 2-Chloroethanal <-> 2 H+ + NADH + Chloroacetic acid  (cytosol)
   Genes: GG692710_1_471

20. Aldehyde:NAD+ oxidoreductase (rxn04234_c0), EC 1.2.1.3
   H2O + NAD + Perillaldehyde <-> 2 H+ + NADH + Perillic acid  (cytosol)
   Genes: GG692710_1_471

21. 1-octanal dehydrogenase (NAD+) (rxn09975_c0), EC 1.2.1.3
   H2O + NAD + octanal <-> 2 H+ + NADH + octanoate  (cytosol)
   Genes: GG692710_1_471

22. fatty aldehyde dehydrogenase (rxn19124_c0), EC 1.2.1.3
   H2O + NAD + 1-Octanal <-> 2 H+ + NADH + octanoate  (cytosol)
   Genes: GG692710_1_471

23. aldehyde dehydrogenase, putative / antiquitin, putative (rxn31363_c0), EC 1.2.1.3
   H2O + Acetaldehyde + NADP -> 2 H+ + Acetate + NADPH  (cytosol)
   Genes: GG692710_1_471

24. 3-Butyn-1-al:NAD+ oxidoreductase (rxn33160_c0), EC 1.2.1.3
   H2O + NAD + 3-Butyn-1-al <-> 2 H+ + NADH + 3-Butynoate  (cytosol)
   Genes: GG692710_1_471

25. ALDEHYDE DEHYDROGENASE (rxn38862_c0), EC 1.2.1.3
   H2O + NAD + 2-Oxopropanal -> 2 H+ + Pyruvate + NADH  (cytosol)
   Genes: GG692710_1_471